Inositol phosphate metabolism in Homo sapiens
Subsystem of MCF7model_modified (SysBioChalmers/EnzymeConstrained_humanModels), a genome-scale metabolic model of Homo sapiens. It holds 53 reactions and 82 genes.

1. HMR_4308, EC 5.5.1.4
   inositol-1-phosphate → glucose-6-phosphate  (cytosol)
   Genes: ISYNA1

2. HMR_6572, EC 5.5.1.4
   glucose-6-phosphate → 1D-myo-inositol-3-phosphate  (cytosol)
   Genes: ISYNA1

3. HMR_6571, EC 3.1.3.25
   1D-myo-inositol-3-phosphate + H2O → inositol + Pi  (cytosol)
   Genes: BPNT2 or IMPA1 or IMPA2

4. HMR_6540, EC 3.1.3.25
   H2O + inositol-1-phosphate → inositol + Pi  (cytosol)
   Genes: BPNT2 or IMPA1 or IMPA2

5. HMR_6542, EC 2.7.1.137
   ATP + PI pool → 1-phosphatidyl-1D-myo-inositol-3-phosphate + ADP  (cytosol)
   Genes: PIK3C3

6. HMR_6543, EC 3.1.3.64
   1-phosphatidyl-1D-myo-inositol-3-phosphate + H2O → PI pool + Pi  (cytosol)
   Genes: MTMR12 or MTM1

7. HMR_6546, EC 2.7.1.67
   ATP + PI pool → 1-phosphatidyl-1D-myo-inositol-4-phosphate + ADP  (cytosol)
   Genes: PI4K2B or PI4KB or PI4K2A or PI4KA

8. HMR_6547, EC 3.1.3.-
   1-phosphatidyl-1D-myo-inositol-4-phosphate + H2O → PI pool + Pi  (cytosol)
   Genes: MTMR7 or PHPT1 or MTMR1 or MTMR2 or TNS2 or NT5DC3 or FIG4 or PLPPR5 or NT5C or SGPP1 or CTDSPL2 or MTMR6 or DUSP11 or PTPDC1 or SGPP2 or MTMR14 or INPPL1 or PMPCA or INPP5F or NT5M or SACM1L or MDP1

9. HMR_6579, EC 2.7.1.68
   ATP + PI pool → 1-phosphatidyl-1D-myo-inositol-5-phosphate + ADP  (cytosol)
   Genes: PIP5K1A or PIP5KL1 or PIP5K1C

10. HMR_6554, EC 2.7.1.149
   1-phosphatidyl-1D-myo-inositol-5-phosphate + ATP → ADP + phosphatidylinositol-4,5-bisphosphate  (cytosol)
   Genes: ENSG00000141720 or PIP4K2A or PIP4K2C

11. HMR_6552, EC 3.1.3.36
   H2O + phosphatidylinositol-4,5-bisphosphate → 1-phosphatidyl-1D-myo-inositol-4-phosphate + Pi  (cytosol)
   Genes: SYNJ2 or OCRL or INPP5E or SYNJ1 or INPP5B

12. HMR_6548, EC 2.7.1.154
   1-phosphatidyl-1D-myo-inositol-4-phosphate + ATP → 1-phosphatidyl-1D-myo-inositol-3,4-bisphosphate + ADP  (cytosol)
   Genes: PIK3C2A or PIK3C2B

13. 1-Phosphatidyl-1D-Myo-Inositol-3, 4-Bisphosphate 4-Phosphohydrolase (HMR_6549), EC 3.1.3.66
   1-phosphatidyl-1D-myo-inositol-3,4-bisphosphate + H2O → 1-phosphatidyl-1D-myo-inositol-3-phosphate + Pi  (cytosol)
   Genes: INPP4A or INPP4B

14. HMR_6544, EC 2.7.1.150
   1-phosphatidyl-1D-myo-inositol-3-phosphate + ATP → 1-phosphatidyl-myo-inositol-3,5-bisphosphate + ADP  (cytosol)
   Genes: PIKFYVE

15. HMR 6545 (HMR_6545), EC 3.1.3.-
   1-phosphatidyl-myo-inositol-3,5-bisphosphate + H2O → 1-phosphatidyl-1D-myo-inositol-3-phosphate + Pi  (cytosol)
   Genes: MTMR7 or PHPT1 or MTMR1 or MTMR2 or TNS2 or NT5DC3 or FIG4 or PLPPR5 or NT5C or SGPP1 or CTDSPL2 or MTMR6 or DUSP11 or PTPDC1 or SGPP2 or MTMR14 or INPPL1 or PMPCA or INPP5F or NT5M or SACM1L or MDP1

16. HMR_8813, EC 2.7.1.68
   1-phosphatidyl-1D-myo-inositol-3-phosphate + ATP → 1-phosphatidyl-1D-myo-inositol-3,4-bisphosphate + ADP  (cytosol)
   Genes: PIP5K1A or PIP5KL1 or PIP5K1C

17. Phosphatidylinositol-3, 4, 5-Trisphosphate 3-Phosphatase (HMR_6550), EC 3.1.3.67
   1-phosphatidyl-1D-myo-inositol-3,4-bisphosphate + H2O → 1-phosphatidyl-1D-myo-inositol-4-phosphate + Pi  (cytosol)
   Genes: PTEN

18. HMR_6551, EC 2.7.1.68
   1-phosphatidyl-1D-myo-inositol-4-phosphate + ATP → ADP + phosphatidylinositol-4,5-bisphosphate  (cytosol)
   Genes: PIP5K1A or PIP5KL1 or PIP5K1C

19. HMR_6553, EC 3.1.3.78
   H2O + phosphatidylinositol-4,5-bisphosphate → 1-phosphatidyl-1D-myo-inositol-5-phosphate + Pi  (cytosol)
   Genes: PIP4P2 or PIP4P1

20. Phosphatidylinositol-3, 4, 5-Trisphosphate 3-Phosphatase (HMR_6583), EC 3.1.3.67
   1-phosphatidyl-1D-myo-inositol-5-phosphate + H2O → PI pool + Pi  (cytosol)
   Genes: PTEN

21. HMR_8832, EC 3.1.4.11
   H2O + PI pool → 1,2-diacylglycerol-LD-TAG pool + inositol-1-phosphate  (cytosol)
   Genes: PLCB4 or PLCH1 or PLCD4 or PLCG1 or PLCH2 or PLCB3 or PLCD3 or ENSG00000182621 or PLCD1 or ENSG00000197943

22. HMR_6587, EC 2.7.1.137
   1-phosphatidyl-1D-myo-inositol-5-phosphate + ATP → 1-phosphatidyl-myo-inositol-3,5-bisphosphate + ADP  (cytosol)
   Genes: PIK3C3

23. HMR_8824, EC 2.7.1.137
   1-phosphatidyl-1D-myo-inositol-5-phosphate + ATP → ADP + phosphatidylinositol-3,5-bisphosphate  (cytosol)
   Genes: PIK3C3

24. HMR_6591, EC 3.1.3.-
   H2O + phosphatidylinositol-3,5-bisphosphate → 1-phosphatidyl-1D-myo-inositol-5-phosphate + Pi  (cytosol)
   Genes: MTMR7 or PHPT1 or MTMR1 or MTMR2 or TNS2 or NT5DC3 or FIG4 or PLPPR5 or NT5C or SGPP1 or CTDSPL2 or MTMR6 or DUSP11 or PTPDC1 or SGPP2 or MTMR14 or INPPL1 or PMPCA or INPP5F or NT5M or SACM1L or MDP1

25. 1-Phosphatidylinositol-4-Phosphate 5-Kinase (HMR_6595), EC 2.7.1.68
   ATP + phosphatidylinositol-3,5-bisphosphate → ADP + phosphatidylinositol-3,4,5-trisphosphate  (cytosol)
   Genes: PIP5K1A or PIP5KL1 or PIP5K1C

26. HMR_6556, EC 3.1.3.67
   H2O + phosphatidylinositol-3,4,5-trisphosphate → phosphatidylinositol-4,5-bisphosphate + Pi  (cytosol)
   Genes: PTEN

27. HMR_6555, EC 2.7.1.153
   ATP + phosphatidylinositol-4,5-bisphosphate → ADP + phosphatidylinositol-3,4,5-trisphosphate  (cytosol)
   Genes: PIK3CB or PIK3R3 or PIK3CA or PIK3R1

28. HMR_6557, EC 3.1.3.-
   H2O + phosphatidylinositol-3,4,5-trisphosphate → 1-phosphatidyl-1D-myo-inositol-3,4-bisphosphate + Pi  (cytosol)
   Genes: MTMR7 or PHPT1 or MTMR1 or MTMR2 or TNS2 or NT5DC3 or FIG4 or PLPPR5 or NT5C or SGPP1 or CTDSPL2 or MTMR6 or DUSP11 or PTPDC1 or SGPP2 or MTMR14 or INPPL1 or PMPCA or INPP5F or NT5M or SACM1L or MDP1

29. HMR_6592, EC 2.7.1.68
   1-phosphatidyl-1D-myo-inositol-3,4-bisphosphate + ATP → ADP + phosphatidylinositol-3,4,5-trisphosphate  (cytosol)
   Genes: PIP5K1A or PIP5KL1 or PIP5K1C

30. Phosphatidylinositol-3, 4, 5-Trisphosphate 3-Phosphatase (HMR_6558), EC 3.1.3.67
   H2O + phosphatidylinositol-3,4,5-trisphosphate → phosphatidylinositol-3,5-bisphosphate + Pi  (cytosol)
   Genes: PTEN

31. HMR_6559, EC 3.1.4.11
   H2O + phosphatidylinositol-4,5-bisphosphate → 1,2-diacylglycerol-LD-TAG pool + D-myo-inositol-1,4,5-trisphosphate  (cytosol)
   Genes: PLCB4 or PLCH1 or PLCD4 or PLCG1 or PLCH2 or PLCB3 or PLCD3 or ENSG00000182621 or PLCD1 or ENSG00000197943

32. HMR_6560, EC 3.1.3.56
   D-myo-inositol-1,4,5-trisphosphate + H2O → 1D-myo-inositol-1,4-bisphosphate + Pi  (cytosol)
   Genes: INPP5A or INPP5K or INPP5J

33. HMR_6561, EC 3.1.3.57
   1D-myo-inositol-1,4-bisphosphate + H2O → 1D-myo-inositol-4-phosphate + Pi  (cytosol)
   Genes: INPP1

34. HMR_6562, EC 3.1.3.25
   1D-myo-inositol-4-phosphate + H2O → inositol + Pi  (cytosol)
   Genes: BPNT2 or IMPA1 or IMPA2

35. HMR_6563, EC 2.7.1.127
   ATP + D-myo-inositol-1,4,5-trisphosphate → 1D-myo-inositol-1,3,4,5-tetrakisphosphate + ADP  (cytosol)
   Genes: ITPKC or ITPKA or ITPKB

36. HMR_6564, EC 3.1.3.62
   1D-myo-inositol-1,3,4,5-tetrakisphosphate + H2O → D-myo-inositol-1,4,5-trisphosphate + Pi  (cytosol)
   Genes: MINPP1

37. HMR_6573, EC 2.7.1.151
   ATP + D-myo-inositol-1,4,5-trisphosphate → 1D-myo-inositol-1,4,5,6-tetrakisphosphate + ADP  (cytosol)
   Genes: IPMK

38. HMR_6574, EC 2.7.1.151
   1D-myo-inositol-1,4,5,6-tetrakisphosphate + ATP → 1D-myo-inositol-1,3,4,5,6-pentakisphosphate + ADP  (cytosol)
   Genes: IPMK

39. HMR_6576, EC 2.7.1.158
   1D-myo-inositol-1,3,4,5,6-pentakisphosphate + ATP → ADP + myo-inositol-hexakisphosphate  (cytosol)
   Genes: IPPK

40. HMR_7652, EC 2.7.4.21
   ATP + myo-inositol-hexakisphosphate → 5-pp-inspP5 + ADP  (cytosol)
   Genes: IP6K2 or PPIP5K2 or PPIP5K1 or IP6K1

41. HMR_7655, EC 3.6.1.52
   5-pp-inspP5 + H2O → myo-inositol-hexakisphosphate + Pi  (cytosol)
   Genes: NUDT4

42. HMR_7656, EC 2.7.4.24
   5-pp-inspP5 + ATP → 1D-myo-inositol-bisdiphosphate-tetrakisphosphate + ADP  (cytosol)
   Genes: PPIP5K2 or PPIP5K1

43. HMR_8835, EC 2.7.4.21
   1D-myo-inositol-bisdiphosphate-tetrakisphosphate + 2 H2O → 1D-myo-inositol-1,3,4,5,6-pentakisphosphate + Pi + PPi  (cytosol)
   Genes: IP6K2 or PPIP5K2 or PPIP5K1 or IP6K1

44. HMR_6565, EC 3.1.3.56, 3.1.3.86
   1D-myo-inositol-1,3,4,5-tetrakisphosphate + H2O → 1D-myo-inositol-1,3,4-trisphosphate + Pi  (cytosol)
   Genes: INPP5A or INPP5K or INPP5J

45. HMR_6566, EC 2.7.1.159
   1D-myo-inositol-1,3,4-trisphosphate + ATP → 1D-myo-inositol-1,3,4,5-tetrakisphosphate + ADP  (cytosol)
   Genes: ITPK1

46. HMR_6567, EC 2.7.1.159
   1D-myo-inositol-1,3,4-trisphosphate + ATP → 1D-myo-inositol-1,3,4,6-tetrakisphosphate + ADP  (cytosol)
   Genes: ITPK1

47. HMR_6568, EC 2.7.1.140
   1D-myo-inositol-1,3,4,6-tetrakisphosphate + ATP → 1D-myo-inositol-1,3,4,5,6-pentakisphosphate + ADP  (cytosol)
   Genes: IPMK

48. HMR_6569, EC 3.1.3.57
   1D-myo-inositol-1,3,4-trisphosphate + H2O → 1D-myo-inositol-3,4-bisphosphate + Pi  (cytosol)
   Genes: INPP1

49. HMR_6570, EC 3.1.3.66
   1D-myo-inositol-3,4-bisphosphate + H2O → 1D-myo-inositol-3-phosphate + Pi  (cytosol)
   Genes: INPP4A or INPP4B

50. HMR_8822, EC 3.1.4.11
   1-phosphatidyl-1D-myo-inositol-4-phosphate + H2O → 1,2-diacylglycerol-LD-TAG pool + 1D-myo-inositol-1,4-bisphosphate  (cytosol)
   Genes: PLCB4 or PLCH1 or PLCD4 or PLCG1 or PLCH2 or PLCB3 or PLCD3 or ENSG00000182621 or PLCD1 or ENSG00000197943

51. HMR_8815, EC 2.7.1.68
   1-phosphatidyl-1D-myo-inositol-3-phosphate + ATP → ADP + phosphatidylinositol-3,5-bisphosphate  (cytosol)
   Genes: PIP5K1A or PIP5KL1 or PIP5K1C

52. HMR_6581, EC 2.7.1.68
   ATP + PI pool → 1-phosphatidyl-1D-myo-inositol-5-phosphate + ADP  (endoplasmic reticulum)
   Genes: PIP5K1A or PIP5KL1 or PIP5K1C

53. HMR_6585, EC 3.1.3.67
   1-phosphatidyl-1D-myo-inositol-5-phosphate + H2O → PI pool + Pi  (endoplasmic reticulum)
   Genes: PTEN

Genes: ISYNA1, BPNT2, IMPA1, IMPA2, PIK3C3, MTMR12, MTM1, PIKFYVE, MTMR7, PHPT1, MTMR1, MTMR2, TNS2, NT5DC3, FIG4, PLPPR5, NT5C, SGPP1, CTDSPL2, MTMR6, DUSP11, PTPDC1, SGPP2, MTMR14, INPPL1, PMPCA, INPP5F, NT5M, SACM1L, MDP1, PI4K2B, PI4KB, PI4K2A, PI4KA, PIK3C2A, PIK3C2B, INPP4A, INPP4B, PTEN, PIP5K1A, PIP5KL1, PIP5K1C, SYNJ2, OCRL, INPP5E, SYNJ1, INPP5B, PIP4P2, PIP4P1, ENSG00000141720, PIP4K2A, PIP4K2C, PIK3CB, PIK3R3, PIK3CA, PIK3R1, PLCB4, PLCH1, PLCD4, PLCG1, PLCH2, PLCB3, PLCD3, ENSG00000182621, PLCD1, ENSG00000197943, INPP5A, INPP5K, INPP5J, INPP1, ITPKC, ITPKA, ITPKB, MINPP1, ITPK1, IPMK, IPPK, IP6K2, PPIP5K2, PPIP5K1, IP6K1, NUDT4